D-Glutamine and D-glutamate metabolism in Capnocytophaga sp. ChDC OS43
Subsystem of 209053.3 (emmamglass/ProbioticsAndWomensHealth), a genome-scale metabolic model of Capnocytophaga sp. ChDC OS43. It holds 4 reactions and 5 genes.
The model file names no subsystems; reactions are grouped by the subsystem or pathway that their identifiers have in BiGG, VMH, KEGG or MetaCyc, so a group may be only a fragment of its pathway.
Identifiers like lyg:C1N55_14330 are KEGG genes, often of other species, which seem to stand in for this genome's matching genes.

- UDP-MurNAc + ATP + L-Alanine -> UDP-N-acetylmuramoyl-L-alanine + ADP + Phosphate + H+ in the cytosol. UDP-N-acetylmuramate:L-alanine ligase (ADP-forming) (EC 6.3.2.8), encoded by lyg:C1N55_14330 or capn:CBG49_09040.
- UDP-N-acetylmuramoyl-L-alanine + ATP + D-Glutamate -> UDP-N-acetylmuramoyl-L-alanyl-D-glutamate + ADP + Phosphate + H+ in the cytosol. UDP-N-acetylmuramoyl-L-alanine:D-glutamate ligase(ADP-forming) (EC 6.3.2.9), encoded by capn:CBG49_05060.
- L-Glutamate <-> D-Glutamate in the cytosol. Glutamate Racemase (EC 5.1.1.3), encoded by capn:CBG49_07110.
- D-Glutamine + H2O -> NH3 + D-Glutamate in the cytosol. D-Glutamine amidohydrolase (EC 3.5.1.2, 3.5.1.35, 3.5.1.38), encoded by capn:CBG49_02080.